Path2Models BMID000000142185: Methane metabolism
Organism: Candidatus Endolissoclinum patella L2
16 reactions and 16 genes.
The model assigns no subsystems; reactions are grouped by the KEGG pathway of their KEGG reaction, so a group may be only a fragment of its pathway. Arrows are two-way because the pipeline did not curate directions.

reaction | equation | compartment | EC | gene rule | PMID
D-fructose-1,6-bisphosphate D-glyceraldehyde-3-phosphate-lyase (glycerone-phosphate-forming) | D-fructofuranose 1,6-bisphosphate(4-) <=> D-glyceraldehyde 3-phosphate + glycerone phosphate | intracellular | 4.1.2.13 | A1OE_1452 | -
2-phospho-D-glycerate hydro-lyase (phosphoenolpyruvate-forming) | H2O + phosphoenolpyruvate <=> 2-phospho-D-glycerate | intracellular | 4.2.1.11 | A1OE_634 | -
2-Phospho-D-glycerate 2,3-phosphomutase | 3-phospho-D-glycerate <=> 2-phospho-D-glycerate | intracellular | 5.4.2.1, 5.4.2.4 | A1OE_708 | -
D-Fructose-1,6-bisphosphate 1-phosphohydrolase | H2O + D-fructofuranose 1,6-bisphosphate(4-) <=> beta-D-fructofuranose 6-phosphate(2-) + phosphate | intracellular | 3.1.3.11 | A1OE_1264 | -
ATP:D-fructose-6-phosphate 1-phosphotransferase | H(+) + D-fructofuranose 1,6-bisphosphate(4-) + ADP <=> ATP + beta-D-fructofuranose 6-phosphate(2-) | intracellular | 2.7.1.11 | A1OE_1264 | -
(S)-malate:NAD+ oxidoreductase | H(+) + NADH(2-) + oxaloacetate <=> NAD(+) + (S)-malate | intracellular | 1.1.1.299, 1.1.1.37, 1.1.1.38 | A1OE_1464 | -
3-Phospho-D-glycerate:NAD+ 2-oxidoreductase | H(+) + NADH(2-) + 3-phospho-hydroxypyruvate <=> 3-phospho-D-glycerate + NAD(+) | intracellular | 1.1.1.95 | A1OE_1478 | -
methanol:NAD+ oxidoreductase | H(+) + NADH(2-) + formaldehyde <=> methanol + NAD(+) | intracellular | 1.1.1.244 | A1OE_560 | -
Methanol:oxygen oxidereductase | hydrogen peroxide + formaldehyde <=> methanol + dioxygen | intracellular | 1.1.3.13 | A1OE_560 | -
methanol:ferricytochrome-c oxidoreductase | 2 H(+) + 2 ferrocytochrome c + formaldehyde <=> methanol + 2 ferricytochrome c | intracellular | 1.1.2.7 | A1OE_560 | -
3-Phosphoserine:2-oxoglutarate aminotransferase | 2-oxoglutarate + O-phospho-L-serine <=> 3-phospho-hydroxypyruvate + L-glutamate | intracellular | 2.6.1.52 | A1OE_319 | -
O-phospho-L-serine phosphohydrolase | H2O + O-phospho-L-serine <=> L-serine + phosphate | intracellular | 3.1.3.2, 3.1.3.26, 3.1.3.3, 3.1.3.8 | A1OE_1299 | -
5,10-Methylenetetrahydrofolate:glycine hydroxymethyltransferase | (6R)-5,10-methylenetetrahydrofolate + H2O + glycine <=> L-serine + (6S)-5,6,7,8-tetrahydrofolate | intracellular | 2.1.2.1 | A1OE_841 or A1OE_10 | -
5,10-methylenetetrahydromethanopterin:glycine hydroxymethyltransferase | H2O + glycine + 5,10-methylenetetrahydromethanopterin(3-) <=> L-serine + 5,6,7,8-tetrahydromethanopterin(3-) | intracellular | 2.1.2.-, 2.1.2.1 | A1OE_841 | -
L-Serine:glyoxylate aminotransferase | L-serine + glyoxylate <=> glycine + 3-hydroxypyruvate | intracellular | 2.6.1.45 | A1OE_841 | -
pyruvate:ferredoxin 2-oxidoreductase (CoA-acetylating) | H(+) + CO(2) + reduced ferredoxin + acetyl-CoA(4-) <=> CoA + oxidized ferredoxin + pyruvate | intracellular | 1.2.7.-, 1.2.7.1 | A1OE_1469 or A1OE_719 or A1OE_720 or A1OE_721 or A1OE_722 | -